Nucleotide Metabolism in Bacteroides thetaiotaomicron
Subsystem of Bacteroides thetaiotaomicron VPI-5482 (mmundy42/cobrababel), a genome-scale metabolic model of Bacteroides thetaiotaomicron. It holds 3 reactions and 3 genes.
The model file names no subsystems; reactions are grouped by the subsystem or pathway that their identifiers have in BiGG, VMH, KEGG or MetaCyc, so a group may be only a fragment of its pathway.

1. adenylate kinase (Inorganic triphosphate), EC 2.7.4.3
   AMP + triphosphate(5-) <=> ADP + Diphosphate  (cytosol)
   Genes: 6666666.58896.peg.4676 [g54]

2. Phosphoribosylaminoimidazole carboxylase, EC 4.1.1.21
   5-amino-1-(5-phospho-D-ribosyl)imidazole + ATP + Bicarbonate => 5-amino-1-(5-phospho-D-ribosyl)imidazole-4-carboxylate + ADP + H+ + phosphate  (cytosol)
   Genes: 6666666.58896.peg.2694 [g19]

3. CTP synthase (NH3), EC 6.3.4.2
   ATP + Ammonium + UTP => ADP + CTP + 2 H+ + phosphate  (cytosol)
   Genes: 6666666.58896.peg.619 [g186]

Genes: 6666666.58896.peg.4676, 6666666.58896.peg.2694, 6666666.58896.peg.619